One subsystem of P1_B7 (Mvgnu/glyclact), a genome-scale metabolic model of an organism or community that the file does not name: 3 reactions and 2 genes.
The model file names no subsystems; reactions are grouped by the subsystem or pathway that their identifiers have in BiGG, VMH, KEGG or MetaCyc, so a group may be only a fragment of its pathway.

1. Phenylpyruvate decarboxylase, EC 4.1.1.-, 4.1.1.43
   H+ + Phenylpyruvate -> CO2 + Phenylacetaldehyde  (cytosol)
   Genes: OAECIDCC_00554

2. Cytochrome c reductase  pqq dependent
   2 Ferricytochrome c C42H52FeN8O6S2 [cytosol] + Reduced pyrroloquinoline-quinone [periplasm] -> 2 Ferrocytochrome c C42H53FeN8O6S2 [cytosol] + Pyrroloquinoline-quinone [periplasm]

3. Phenethylamine pqq  oxidoreductase  deaminating
   H2O + Phenethylamine + Pyrroloquinoline-quinone -> Ammonium + Phenylacetaldehyde + Reduced pyrroloquinoline-quinone  (periplasm)
   Genes: OAECIDCC_00776

Subsystem: Aromatic Compounds Degradation, Phenylacetyl CoA Catabolom